Reactions with no subsystem in Lactococcus lactis
Subsystem of lactis_Resveratrol (AndrasHartmann/OptPipe), a genome-scale metabolic model of Lactococcus lactis. It holds 1 reaction.

1. tyrosine ammonium lyase
   L_Tyrosine <=> Ammonia + coumarate  (cytoplasm)